Reactions with no subsystem in Klebsiella pneumoniae DMC0526
Subsystem of AGORA2 Klebsiella pneumoniae DMC0526, a genome-scale metabolic model of Klebsiella pneumoniae DMC0526, version 2.01. It holds 1 reaction.

1. bio1
   0.0030965 10-Formyltetrahydrofolate + 0.0030965 2-Demethylmenaquinone 8 + 0.0030965 5-Methyltetrahydrofolate + 0.0030965 acyl carrier protein + 0.025011 Peptidoglycan polymer (n subunits) + 0.0030965 Adenosylcobalamin + 0.42793 L-alanine + 0.0030965 S-Adenosyl-L-methionine + 0.2467 L-arginine + 0.20083 L-asparagine + 0.20083 L-aspartate + 40.1102 ATP + 0.0030965 calcium(2+) + 0.0030965 Chloride + 0.010648 cardiolipin (tetraoctadecanoyl, n-C18:0) + 0.010648 cardiolipin (14-methyl-hexadecanoyl, anteiso-C17) + 0.010648 cardiolipin (15-methyl-hexadecanoyl, iso-C17) + 0.0030965 CoA + 0.0030965 Co2+ + 0.025011 core oligosaccharide lipid A + 0.084104 CTP + 0.0030965 Cu2+ + 0.076147 L-cysteine + 0.013745 dATP + 0.018294 dCTP + 0.018294 dGTP + DNA replication + 0.02504 dTDP-L-rhamnose + 0.013745 dTTP + 0.0030965 FAD + 0.0030965 Fe2+ + 0.0030965 Fe3+ + 0.21909 L-glutamine + 0.21909 L-glutamate + 0.50987 Glycine + 0.0030965 Reduced glutathione + 0.13541 GTP + 35.5403 H2O + 0.079264 L-histidine + 0.2418 L-isoleucine + 0.0030965 potassium + 0.02504 KDO(2)-lipid IV(A) with laurate + 0.37539 L-leucine + 0.28544 L-lysine + 0.1278 L-methionine + 0.0030965 magnesium + 0.0030965 Mn2+ + 0.0030965 Menaquinone 8 + 0.0030965 NAD+ + 0.0030965 NADP+ + 0.010648 phosphatidylethanolamine (dioctadecanoyl, n-C18:0) + 0.010648 Phosphatidylethanolamine (14-methyl-hexadecanoyl, anteiso-C17) + 0.010648 Phosphatidylethanolamine (15-methyl-hexadecanoyl, iso-C17) + 0.010648 Phosphatidylglycerol (dioctadecanoyl, n-C18:0) + 0.010648 Phosphatidylglycerol (14-methyl-hexadecanoyl, anteiso-C17) + 0.010648 Phosphatidylglycerol (15-methyl-hexadecanoyl, iso-C17) + 0.15452 L-phenylalanine + 0.0030965 Protoheme + 0.18435 L-proline + Protein biosynthesis + 0.0030965 Putrescine + 0.0030965 Pyridoxal 5-phosphate + 0.0030965 Ubiquinone-8 + 0.0030965 Riboflavin + RNA transcription + 0.17946 L-serine + 0.0030965 Siroheme + 0.0030965 sulfate + 0.0030965 Spermidine + 0.0030965 5,6,7,8-Tetrahydrofolate + 0.0030965 Thiamine diphosphate + 0.21107 L-threonine + 0.047202 L-tryptophan + 0.12068 L-tyrosine + 0.025011 Undecaprenyl diphosphate + 0.090832 UTP + 0.35223 L-valine + 0.0030965 Zinc => 0.025011 Peptidoglycan polymer (n-1 subunits) + 40 ADP + 0.0030965 apoprotein + Produced biomass + 0.0030965 Cobinamide + 0.0030965 5,6-Dimethylbenzimidazole + 40 H+ + 39.9969 phosphate + 0.4846 Diphosphate  (cytoplasm)